L-proline degradation I in an organism or community that the file does not name
Subsystem of bin_126 (David-Lee86/min-com-choc), a genome-scale metabolic model of an organism or community that the file does not name. It holds 3 reactions and 4 genes.

1. RXN-14903
   an electron-transfer quinone + L-proline -> an electron-transfer quinol + H+ + (S)-1-pyrroline-5-carboxylate  (cytosol)
   Genes: (bin_126_contig2_820306_821286_-) or (bin_126_contig2_821208_822098_-) or (bin_126_contig2_818377_819747_-) or (bin_126_contig2_819777_820496_-)

2. L-glutamate 5-semialdehyde dehydratase (spontaneous)
   H+ + H2O + (S)-1-pyrroline-5-carboxylate <-> L-glutamate-5-semialdehyde  (cytosol)

3. L-Glutamate 5-semialdehyde:NAD+ oxidoreductase
   L-glutamate-5-semialdehyde + H2O + NAD+ -> L-glutamate + NADH + 2 H+  (cytosol)
   Genes: (bin_126_contig2_820306_821286_-) or (bin_126_contig2_821208_822098_-) or (bin_126_contig2_818377_819747_-) or (bin_126_contig2_819777_820496_-)

Genes: bin_126_contig2_820306_821286_-, bin_126_contig2_821208_822098_-, bin_126_contig2_818377_819747_-, bin_126_contig2_819777_820496_-